# Nitrogen metabolism - Serratia fonticola DSM 4576
KEGG pathway sfw00910
Organism: Serratia fonticola DSM 4576 (Prokaryotes > Bacteria > Enterobacteria > Serratia)
Genes are placed on KEGG's reference pathway by orthology. The organism may not use every step.
Class: Metabolism > Energy metabolism

## Dissimilatory nitrate reduction, nitrate => ammonia (module M00530, complete in this genome)
1) Nitrate => Nitrite. Nitrite + Acceptor + H2O <=> Nitrate + Reduced acceptor (R00798, EC 1.7.99.-). Catalysed by nitrate reductase / nitrite oxidoreductase, alpha subunit: narZ (WN53_23680); nitrate reductase / nitrite oxidoreductase, beta subunit: narH (WN53_23675); nitrate reductase gamma subunit: narI (WN53_23665); nitrate reductase (cytochrome): WN53_00100; nitrate reductase (cytochrome), electron transfer subunit: napB (WN53_00085). Alternatively: Nitrate + Hydroquinone <=> Nitrite + Quinone + H2O (R09497, EC 1.7.5.1). Catalysed by nitrate reductase / nitrite oxidoreductase, alpha subunit: narZ; nitrate reductase / nitrite oxidoreductase, beta subunit: narH; nitrate reductase gamma subunit: narI. Alternatively: 2 Ferrocytochrome + Nitrate <=> 2 Ferricytochrome + Nitrite + H2O (R03071, EC 1.9.6.1). Catalysed by nitrate reductase (cytochrome): WN53_00100.
2) Nitrite => Ammonia. Ammonia + 3 NAD+ + 2 H2O <=> Nitrite + 3 NADH + 3 H+ (R00787, EC 1.7.1.15). Catalysed by nitrite reductase (NADH) large subunit: WN53_06130; nitrite reductase (NADH) small subunit: nirD (WN53_06135). Alternatively: Ammonia + 2 H2O + 6 Ferricytochrome c <=> Nitrite + 6 Ferrocytochrome c + 6 H+ (R05712, EC 1.7.2.2). Catalysed by nitrite reductase (cytochrome c-552): nrfA (WN53_15090).

## Further reactions
  Carbamoyl phosphate => Carbamate. ATP + Carbamate <=> ADP + Carbamoyl phosphate (R01395, EC 2.7.2.2). Catalysed by carbamate kinase: WN53_14710, WN53_18670, WN53_15045.
  Ammonia => L-Glutamine. ATP + L-Glutamate + Ammonia <=> ADP + Orthophosphate + L-Glutamine (R00253, EC 6.3.1.2). Catalysed by glutamine synthetase: glnA (WN53_07560).
  L-Glutamate <=> Ammonia. L-Glutamate + NADP+ + H2O <=> 2-Oxoglutarate + Ammonia + NADPH + H+ (R00248, EC 1.4.1.13, 1.4.1.4). Catalysed by glutamate dehydrogenase (NADP+): WN53_06520; glutamate synthase (NADPH) large chain: gltB (WN53_04670); glutamate synthase (NADPH) small chain: WN53_04675.
  L-Glutamine => L-Glutamate. 2 L-Glutamate + NADP+ <=> L-Glutamine + 2-Oxoglutarate + NADPH + H+ (R00114, EC 1.4.1.13). Catalysed by glutamate synthase (NADPH) large chain: gltB; glutamate synthase (NADPH) small chain: WN53_04675.
  CO2 => HCO3-. HCO3- + H+ <=> CO2 + H2O (R10092, EC 4.2.1.1). Catalysed by carbonic anhydrase: WN53_02775, WN53_13070, WN53_17770, WN53_16945, WN53_11220; carbonic anhydrase: WN53_05260.
  HCO3- + Cyanate => Carbamate. Cyanate + H+ + HCO3- <=> CO2 + Carbamate (R03546, EC 4.2.1.104). Catalysed by cyanate lyase: WN53_16940.
  Hydroxylamine => Ammonia. Ammonia + NAD+ + H2O <=> Hydroxylamine + NADH + H+ (R00143, EC 1.7.99.1). Catalysed by hydroxylamine reductase: WN53_17635.

## Other genes on the map
  WN53_23690: nitrate/nitrite transporter NarK [K02575]

## Modules complete in this genome
  Dissimilatory nitrate reduction, nitrate => ammonia (M00530)
